Biotin metabolism in Hydrogenobaculum sp. (strain Y04AAS1)
Subsystem of Path2Models BMID000000140600, a genome-scale metabolic model of Hydrogenobaculum sp. (strain Y04AAS1). It holds 18 reactions and 17 genes.
The model assigns no subsystems; reactions are grouped by the KEGG pathway of their KEGG reaction, so a group may be only a fragment of its pathway. Arrows are two-way because the pipeline did not curate directions.

1. Biotinyl-5'-AMP:apo-[carboxylase] ligase (AMP-forming), EC 6.3.4.10, 6.3.4.11, 6.3.4.15, 6.3.4.9
   H(+) + AMP + Holo-[carboxylase] <=> biotinyl-5'-AMP + Apo-[carboxylase]  (intracellular)
   Genes: HY04AAS1_0198

2. biotin:CoA ligase (AMP-forming), EC 6.2.1.11, 6.3.4.10, 6.3.4.11, 6.3.4.15, 6.3.4.9
   H(+) + ATP + biotin <=> diphosphate(3-) + biotinyl-5'-AMP  (intracellular)
   Genes: HY04AAS1_0198

3. 6-Carboxyhyxanoate:CoA ligase (AMP-forming), EC 6.2.1.14
   diphosphate(3-) + AMP + pimeloyl-CoA(5-) <=> CoA + pimelate(2-) + ATP  (intracellular)
   Genes: HY04AAS1_0813 or MetaCyc_GH30_841_MONOMER

4. 7,8-Diaminononanoate:carbon-dioxide cyclo-ligase, EC 6.3.3.3
   3 H(+) + dethiobiotin(1-) + ADP + phosphate <=> 7,8-diaminononanoate cation + CO(2) + ATP  (intracellular)
   Genes: HY04AAS1_0517 or MetaCyc_GH30_535_MONOMER

5. 6-Carboxyhexanoyl-CoA:L-alanine C-carboxyhexanoyltransferase (decarboxylating), EC 2.3.1.47
   H(+) + L-alanine zwitterion + pimeloyl-CoA(5-) <=> 8-amino-7-oxononanoic acid zwitterion + CoA + CO(2)  (intracellular)
   Genes: HY04AAS1_0538 or MetaCyc_GH30_556_MONOMER

6. S-Adenosyl-L-methionine:8-amino-7-oxononanoate aminotransferase, EC 2.6.1.62
   8-amino-7-oxononanoic acid zwitterion + S-adenosyl-L-methionine <=> 7,8-diaminononanoate cation + S-adenosyl-4-methylthio-2-oxobutanoate  (intracellular)
   Genes: HY04AAS1_0495 or MetaCyc_GH30_512_MONOMER

7. RXN-11484.c, EC 2.3.1.47
   8-amino-7-oxononanoic acid zwitterion + CO(2) + holo-[acyl-carrier protein] <=> Pimelyl-[acyl-carrier protein] + L-alanine zwitterion  (intracellular)
   Genes: HY04AAS1_0538

8. pimelyl-[acyl-carrier protein] methyl ester hydrolase, EC 3.1.1.85
   Pimelyl-[acyl-carrier protein] + methanol <=> Pimelyl-[acyl-carrier protein] methyl ester + H2O  (intracellular)
   Genes: HY04AAS1_0858

9. pimelyl-[acyl-carrier protein]-methyl-ester:NADP+ oxidoreductase, EC 1.3.1.10
   H(+) + NADPH + Enoylpimeloyl-[acp] methyl ester <=> Pimelyl-[acyl-carrier protein] methyl ester + NADP(+)  (intracellular)
   Genes: HY04AAS1_1585

10. 3-hydroxyglutaryl-[acp]-methyl-ester:NADP+ oxidoreductase, EC 1.1.1.100
   H(+) + NADPH + 3-Ketoglutaryl-[acp] methyl ester <=> NADP(+) + 3-Hydroxyglutaryl-[acp] methyl ester  (intracellular)
   Genes: HY04AAS1_0509

11. 3-hydroxyglutaryl-[acp]-methyl-ester hydro-lyase, EC 4.2.1.59
   H2O + Enoylglutaryl-[acp] methyl ester <=> 3-Hydroxyglutaryl-[acp] methyl ester  (intracellular)
   Genes: HY04AAS1_0932

12. glutaryl-[acp]-methyl-ester:NADP+ oxidoreductase, EC 1.3.1.10
   H(+) + NADPH + Enoylglutaryl-[acp] methyl ester <=> NADP(+) + Glutaryl-[acp] methyl ester  (intracellular)
   Genes: HY04AAS1_1585

13. glutaryl-[acp]-methyl-ester:malonyl-[acyl-carrier protein] C-acyltransferase (decarboxylating), EC 2.3.1.179, 2.3.1.41
   CO(2) + holo-[acyl-carrier protein] + 3-Ketopimeloyl-[acp] methyl ester <=> carboxyacetyl-[acyl-carrier protein] + Glutaryl-[acp] methyl ester  (intracellular)
   Genes: HY04AAS1_0511

14. S-adenosyl-L-methionine:malonyl-CoA O-methyltransferase, EC 2.1.1.197
   H(+) + S-adenosyl-L-homocysteine + Malonyl-[acp] methyl ester <=> S-adenosyl-L-methionine + carboxyacetyl-[acyl-carrier protein]  (intracellular)
   Genes: HY04AAS1_0930

15. dethiobiotin:sulfur sulfurtransferase, EC 2.8.1.6
   2 H(+) + dethiobiotin(1-) + 2 S-adenosyl-L-methionine + 2 e(-) + a sulfur acceptor <=> biotin + 2 5'-deoxyadenosine + 2 L-methionine zwitterion  (intracellular)
   Genes: HY04AAS1_0592 or HY04AAS1_0998

16. malonyl-[acyl-carrier protein]-methyl-ester:malonyl-[acyl-carrier protein] C-acyltransferase, EC 2.3.1.179, 2.3.1.41
   CO(2) + holo-[acyl-carrier protein] + 3-Ketoglutaryl-[acp] methyl ester <=> carboxyacetyl-[acyl-carrier protein] + Malonyl-[acp] methyl ester  (intracellular)
   Genes: HY04AAS1_0511

17. 3-hydroxypimeloyl-[acp]-methyl-ester:NADP+ oxidoreductase, EC 1.1.1.100
   H(+) + NADPH + 3-Ketopimeloyl-[acp] methyl ester <=> NADP(+) + 3-Hydroxypimeloyl-[acp] methyl ester  (intracellular)
   Genes: HY04AAS1_0509

18. 3-hydroxypimeloyl-[acp]-methyl-ester hydro-lyase, EC 4.2.1.59
   H2O + Enoylpimeloyl-[acp] methyl ester <=> 3-Hydroxypimeloyl-[acp] methyl ester  (intracellular)
   Genes: HY04AAS1_0932

Genes: HY04AAS1_0198, HY04AAS1_0592, HY04AAS1_0998, HY04AAS1_0517, MetaCyc_GH30_535_MONOMER, HY04AAS1_0495, MetaCyc_GH30_512_MONOMER, HY04AAS1_0538, MetaCyc_GH30_556_MONOMER, HY04AAS1_0813, MetaCyc_GH30_841_MONOMER, HY04AAS1_0858, HY04AAS1_0930, HY04AAS1_0509, HY04AAS1_0932, HY04AAS1_1585, HY04AAS1_0511